Nitrogen metabolism in Escherichia coli D9
Subsystem of AGORA2 Escherichia coli D9, a genome-scale metabolic model of Escherichia coli D9, version 2.01. It holds 6 reactions and 3 genes.

- Cyanate + H2O -> Carbamate in the cytosol. carbamate hydro-lyase (EC 4.2.1.104), encoded by SSJG_RS06840.
- Carbamate + 2 H+ <-> CO2 + Ammonium in the cytosol. carbamate hydro-lyase (EC 4.2.1.104), encoded by SSJG_RS06840.
- Cyanate + H+ + Bicarbonate <-> Carbamate + CO2 in the cytosol. Cyanate C-N-lyase, encoded by SSJG_RS06840.
- NADH + 2 Nitric oxide + 2 O2 -> H+ + NAD+ + 2 Nitrate in the cytosol. nitric oxide dioxygenase (EC 1.14.12.17), encoded by SSJG_RS21430.
- NADPH + 2 Nitric oxide + 2 O2 -> H+ + NADP+ + 2 Nitrate in the cytosol. nitric oxide dioxygenase (EC 1.14.12.17), encoded by SSJG_RS21430.
- H2O + 2 H+ + (-)-Ureidoglycolate -> CO2 + glyoxylate + 2 Ammonium in the cytosol. Ureidoglycolate hydrolase (EC 3.5.3.19), encoded by SSJG_RS06075.